One subsystem of AGORA2 Staphylococcus aureus M0994, a genome-scale metabolic model of Staphylococcus aureus M0994, version 2.01: 18 reactions and 3 genes.

1. Hydrolysis of L-alanyl-L-aspartate, EC 3.4.11.23
   L-alanyl-L-aspartate + H2O <=> L-alanine + L-aspartate  (cytosol)
   Genes: WUQ_RS11265 or WUQ_RS06110 or WUQ_RS09320

2. Hydrolysis of L-alanyl-L-glutamine, EC 3.4.11.23
   L-alanyl-L-glutamine + H2O <=> L-alanine + L-glutamine  (cytosol)
   Genes: WUQ_RS11265 or WUQ_RS06110 or WUQ_RS09320

3. Hydrolysis of L-alanyl-L-glutamate, EC 3.4.11.23
   L-alanyl-L-glutamate + H2O <=> L-alanine + L-glutamate  (cytosol)
   Genes: WUQ_RS11265 or WUQ_RS06110 or WUQ_RS09320

4. Hydrolysis of L-alanylglycine, EC 3.4.11.23
   L-alanylglycine + H2O <=> L-alanine + Glycine  (cytosol)
   Genes: WUQ_RS11265 or WUQ_RS06110 or WUQ_RS09320

5. Hydrolysis of L-alanyl-L-histidine, EC 3.4.11.23
   L-alanyl-L-histidine + H2O <=> L-alanine + L-histidine  (cytosol)
   Genes: WUQ_RS11265 or WUQ_RS06110 or WUQ_RS09320

6. Hydrolysis of L-alanyl-L-leucine, EC 3.4.11.23
   L-alanyl-L-leucine + H2O <=> L-alanine + L-leucine  (cytosol)
   Genes: WUQ_RS11265 or WUQ_RS06110 or WUQ_RS09320

7. Hydrolysis of L-alanyl-L-threonine, EC 3.4.11.23
   L-alanyl-L-threonine + H2O <=> L-alanine + L-threonine  (cytosol)
   Genes: WUQ_RS11265 or WUQ_RS06110 or WUQ_RS09320

8. Hydrolysis of L-methionyl-L-alanine, EC 3.4.11.23
   H2O + L-methionyl-L-alanine <=> L-alanine + L-methionine  (cytosol)
   Genes: WUQ_RS11265 or WUQ_RS06110 or WUQ_RS09320

9. Hydrolysis of Glycyl-L-methionine, EC 3.4.11.23
   Glycyl-L-methionine + H2O <=> Glycine + L-methionine  (cytosol)
   Genes: WUQ_RS11265 or WUQ_RS06110 or WUQ_RS09320

10. Hydrolysis of Glycyl-L-asparagine, EC 3.4.11.23
   Glycyl-L-asparagine + H2O <=> L-asparagine + Glycine  (cytosol)
   Genes: WUQ_RS11265 or WUQ_RS06110 or WUQ_RS09320

11. Hydrolysis of Glycyl-L-aspartate, EC 3.4.11.23
   Glycyl-L-aspartate + H2O <=> L-aspartate + Glycine  (cytosol)
   Genes: WUQ_RS11265 or WUQ_RS06110 or WUQ_RS09320

12. Hydrolysis of Glycyl-L-glutamine, EC 3.4.11.23
   Glycyl-L-glutamine + H2O <=> L-glutamine + Glycine  (cytosol)
   Genes: WUQ_RS11265 or WUQ_RS06110 or WUQ_RS09320

13. Hydrolysis of Glycyl-L-glutamate, EC 3.4.11.23
   Glycyl-L-glutamate + H2O <=> L-glutamate + Glycine  (cytosol)
   Genes: WUQ_RS11265 or WUQ_RS06110 or WUQ_RS09320

14. Hydrolysis of Glycylleucine, EC 3.4.11.2
   Glycylleucine + H2O <=> Glycine + L-leucine  (cytosol)
   Genes: WUQ_RS11265 or WUQ_RS06110 or WUQ_RS09320

15. Hydrolysis of Glycylphenylalanine, EC 3.4.11.2
   Glycylphenylalanine + H2O <=> Glycine + L-phenylalanine  (cytosol)
   Genes: WUQ_RS11265 or WUQ_RS06110 or WUQ_RS09320

16. Hydrolysis of Prolylglycine, EC 3.4.13.18
   Glycylproline + H2O <=> Glycine + L-proline  (cytosol)
   Genes: WUQ_RS11265 or WUQ_RS06110 or WUQ_RS09320

17. Hydrolysis of Glycyl-L-tyrosine, EC 3.4.11.23
   Glycyl-L-tyrosine + H2O <=> Glycine + L-tyrosine  (cytosol)
   Genes: WUQ_RS11265 or WUQ_RS06110 or WUQ_RS09320

18. Gly-Cys aminopeptidase
   Gly-Cys + H2O => L-cysteine + Glycine  (cytosol)
   Genes: WUQ_RS11265 or WUQ_RS06110 or WUQ_RS09320

Subsystem: Peptide metabolism